Generic genome-scale metabolic model of Homo sapiens (QuantitativeBiology/ai-hackathon-humangem): Cholesterol biosynthesis 1 (Bloch pathway)
Organism: Homo sapiens
27 reactions and 19 genes.

- 2 H+ + HMG-CoA + 2 NADPH -> (R)-mevalonate + CoA + 2 NADP+ in the cytosol. (R)-Mevalonate:NADP+ oxidoreductase (CoA acylating) (EC 1.1.1.34), encoded by HMGCR. PMID 10698924, 11108725, 12454262, 3745272, 3883347. Rhea 15989; KEGG R02082; MetaNetX MNXR145221.
- (R)-mevalonate + ATP -> (R)-5-phosphomevalonate + ADP + H+ in the cytosol. ATP:(R)-mevalonate 5-phosphotransferase (EC 2.7.1.36), encoded by MVK. PMID 1377680, 14730012, 11108725, 11111075, 12121718, 14730012, 17180682, 7904598. Rhea 17066, 17065; KEGG R02245; MetaNetX MNXR145601.
- (R)-5-diphosphomevalonate + ADP <-> (R)-5-phosphomevalonate + ATP in the cytosol. ATP:(R)-5-phosphomevalonate phosphotransferase (EC 2.7.4.2), encoded by PMVK. PMID 16519518, 14729858, 10191291, 11108725, 12121718, 14729858, 17180682, 8663599. Rhea 16344, 16341; KEGG R03245; MetaNetX MNXR146087.
- isopentenyl-pPP -> dimethylallyl-PP in the cytosol. isopentenyl-diphosphate Delta3-Delta2-isomerase (EC 5.3.3.2), encoded by IDI1 or IDI2. PMID 8806705, 11108725, 12121718, 17180682, 8806705. Rhea 23284; KEGG R01123; MetaNetX MNXR100796.
- 2 farnesyl-PP -> PPi + presqualene-PP in the cytosol. farnesyl-diphosphate:farnesyl-diphosphate farnesyltransferase (EC 2.5.1.21), encoded by FDFT1. PMID 10896663, 11108725, 1527001, 17180682, 7864626, 8509416. Rhea 22672; KEGG R00702; MetaNetX MNXR197747.
- H+ + NADPH + presqualene-PP -> NADP+ + PPi + squalene in the cytosol. presqualene-diphosphate diphosphate-lyase (reducing, squalene-forming) (EC 2.5.1.21), encoded by FDFT1. PMID 10896663, 10449533, 1527001, 7864626, 8509416. Rhea 22233, 22232; KEGG R02872; MetaNetX MNXR166199.
- H+ + NADPH + O2 + squalene -> H2O + NADP+ + squalene 2,3-oxide in the cytosol. squalene,NADPH-hemoprotein:oxygen oxidoreductase (2,3-epoxidizing) (EC 1.14.14.17), encoded by SQLE. PMID 10666321, 10484604, 10666321, 11108725, 7946524, 8993542. Rhea 25282; KEGG R02874; MetaNetX MNXR146441.
- squalene 2,3-oxide -> lanosterol in the cytosol. (S)-2,3-Epoxysqualene mutase (cyclizing, lanosterol-forming) (EC 5.4.99.7), encoded by LSS. PMID 8593458, 5918048, 10484604, 11108725, 7639730, 7946524, 8993542. Rhea 14621; KEGG R03199; MetaNetX MNXR145451.
- H+ + lanosterol + NADPH + O2 -> 4,4-dimethyl-14alpha-hydroxymethyl-5alpha-cholesta-8,24-dien-3beta-ol + H2O + NADP+ in the cytosol. cytochrome P450 (lanosterol) (EC 1.14.14.154), encoded by CYP51A1.
- 4,4-dimethyl-14alpha-hydroxymethyl-5alpha-cholesta-8,24-dien-3beta-ol + H+ + NADPH + O2 -> 4,4-dimethyl-14alpha-formyl-5alpha-cholesta-8,24-dien-3beta-ol + 2 H2O + NADP+ in the cytosol. cytochrome P450 (EC 1.14.14.154), encoded by CYP51A1.
- 4,4-dimethyl-14alpha-formyl-5alpha-cholesta-8,24-dien-3beta-ol + NADPH + O2 -> 4,4-dimethyl-5alpha-cholesta-8,14,24-trien-3beta-ol + formate + H2O + NADP+ in the cytosol. cytochrome P450 (EC 1.14.14.154), encoded by CYP51A1. PMID 11111101. Rhea 25286; KEGG R05640; MetaNetX MNXR177920.
- 4,4-dimethyl-5alpha-cholesta-8,14,24-trien-3beta-ol + H+ + NADPH -> 14-demethyllanosterol + NADP+ in the cytosol. 4,4-dimethyl-5a-cholesta-8,24-dien-3b-ol:NADP+ D14-oxidoreductase (EC 1.3.1.70), encoded by LBR or TM7SF2. PMID 16784888, 11969204, 7946524. Rhea 18561; KEGG R05639; MetaNetX MNXR149263.
- 14-demethyllanosterol + H+ + NADPH + O2 -> 4alpha-hydroxymethyl-4beta-methyl-5alpha-cholesta-8,24-dien-3beta-ol + H2O + NADP+ in the cytosol. 14-demethyllanosterol,ferrocytochrome-b5:oxygen oxidoreductase (hydroxylating) (EC 1.14.18.9), encoded by MSMO1 or FAXDC2. KEGG R07509; MetaNetX MNXR177922.
- 4alpha-hydroxymethyl-4beta-methyl-5alpha-cholesta-8,24-dien-3beta-ol + H+ + NADPH + O2 -> 4alpha-formyl-4beta-methyl-5alpha-cholesta-8,24-dien-3beta-ol + 2 H2O + NADP+ in the cytosol. 4alpha-methylsterol monooxygenase (EC 1.14.18.9), encoded by MSMO1 or FAXDC2. MetaNetX MNXR177924.
- 4alpha-formyl-4beta-methyl-5alpha-cholesta-8,24-dien-3beta-ol + H+ + NADPH + O2 -> 4alpha-carboxy-4beta-methyl-5alpha-cholesta-8,24-dien-3beta-ol + H2O + NADP+ in the cytosol. 4alpha-methylsterol monooxygenase (EC 1.14.18.9), encoded by MSMO1 or FAXDC2.
- 4alpha-carboxy-4beta-methyl-5alpha-cholesta-8,24-dien-3beta-ol + NADP+ -> 3-keto-4-methylzymosterol + CO2 + H+ + NADPH in the cytosol. NAD(P) dependent steroid dehydrogenase-like (EC 1.1.1.170), encoded by NSDHL. PMID 10369263, 11969204, 12837764, 14506130, 7946524. Rhea 33447; KEGG R07494; MetaNetX MNXR95038.
- 3-keto-4-methylzymosterol + H+ + NADPH <-> 4alpha-methylzymosterol + NADP+ in the cytosol. 4alpha-methylzymosterol:NADP+ 3-oxidoreductase (EC 1.1.1.270), encoded by HSD17B7. PMID 11969204, 10544267, 12732193, 12829805. Rhea 36379; KEGG R07495; MetaNetX MNXR111123.
- 4alpha-methylzymosterol + H+ + NADPH + O2 -> 4alpha-hydroxymethyl-5alpha-cholesta-8,24-dien-3beta-ol + H2O + NADP+ in the cytosol. 4alpha-methylsterol monooxygenase (4alpha-methylzymosterol) (EC 1.14.18.9), encoded by MSMO1 or FAXDC2.
- 4alpha-hydroxymethyl-5alpha-cholesta-8,24-dien-3beta-ol + H+ + NADPH + O2 -> 4alpha-formyl-5alpha-cholesta-8,24-dien-3beta-ol + 2 H2O + NADP+ in the cytosol. 4alpha-methylsterol monooxygenase (EC 1.14.18.9), encoded by MSMO1 or FAXDC2. MetaNetX MNXR177930.
- 4alpha-formyl-5alpha-cholesta-8,24-dien-3beta-ol + H+ + NADPH + O2 -> 4alpha-carboxy-5alpha-cholesta-8,24-dien-3beta-ol + H2O + NADP+ in the cytosol. 4alpha-methylsterol monooxygenase (EC 1.14.18.9), encoded by MSMO1 or FAXDC2. MetaNetX MNXR177932.
- 4alpha-carboxy-5alpha-cholesta-8,24-dien-3beta-ol + NADP+ -> CO2 + H+ + NADPH + 5alpha-cholesta-8,24-dien-3-one in the cytosol. NAD(P) dependent steroid dehydrogenase-like (EC 1.1.1.170), encoded by NSDHL. PMID 14506130. Rhea 33455; KEGG R12404; MetaNetX MNXR166872.
- H+ + NADPH + 5alpha-cholesta-8,24-dien-3-one -> NADP+ + zymosterol in the cytosol. hydroxysteroid 17-beta dehydrogenase (5alpha-cholesta-8,24-dien-3-one) (EC 1.1.1.270), encoded by HSD17B7. PMID 11969204. Rhea 33459; KEGG R12405; MetaNetX MNXR151379.
- zymosterol -> 5alpha-cholesta-7,24-dien-3beta-ol in the cytosol. delta8,24-Cholestadien-3beta-ol delta7-delta8-isomerase (EC 5.3.3.5), encoded by EBP. PMID 10391218, 10391219, 12133002, 2422166, 7946524. Rhea 34000, 33999; KEGG R04804; MetaNetX MNXR148979.
- 5alpha-cholesta-7,24-dien-3beta-ol + H+ + NADPH + O2 -> 7-dehydrodesmosterol + 2 H2O + NADP+ in the cytosol. sterol-C5-desaturase (5alpha-cholesta-7,24-dien-3beta-ol) (EC 1.14.19.20), encoded by SC5D. PMID 12189593, 12812989, 11969204. Rhea 34003; KEGG R04667; MetaNetX MNXR101244, MNXR109034.
- 7-dehydrodesmosterol + H+ + NADPH -> desmosterol + NADP+ in the cytosol. 7-dehydrocholesterol reductase (7-dehydrodesmosterol) (EC 1.3.1.21), encoded by DHCR7. PMID 9465114, 15670717, 9465114, 11111101. Rhea 46740; KEGG R03724; MetaNetX MNXR97383.
- desmosterol + H+ + NADPH -> cholesterol + NADP+ in the cytosol. cholesterol:NADP+ Delta24-oxidoreductase (EC 1.3.1.72), encoded by DHCR24. PMID 11519011, 15670717, 7946524, 9465114. Rhea 36391; KEGG R01457; MetaNetX MNXR97801.
- 4alpha-carboxy-4beta-methyl-5alpha-cholesta-8,24-dien-3beta-ol + NAD+ -> 3-keto-4-methylzymosterol + CO2 + H+ + NADH in the cytosol. NAD(P) dependent steroid dehydrogenase-like (EC 1.1.1.170), encoded by NSDHL. PMID 14506130, 10369263, 11969204, 12837764, 14506130, 7946524.